AGORA 1.03 Corynebacterium striatum ATCC 6940: Fructose and mannose metabolism
Organism: Corynebacterium striatum ATCC 6940
10 reactions and 11 genes.

reaction | equation | compartment | EC | gene rule | PMID
Fucokinase | ATP + L-fucose → ADP + L-Fucose 1-phosphate + H+ | cytosol | 2.7.1.52 | g.1991.peg.2079 | -
Hexokinase (D-Mannose:ATP) | ATP + D-Mannose → ADP + H+ + D-Mannose 6-phosphate | cytosol | 2.7.1.1, 2.7.1.7 | - | -
Mannose-6-Phosphate Isomerase | D-Mannose 6-phosphate ⇌ D-Fructose 6-phosphate | cytosol | 5.3.1.8 | g.1991.peg.1797 | -
Phosphomannomutase | D-Mannose 1-phosphate ⇌ D-Mannose 6-phosphate | cytosol | 5.4.2.8 | g.1991.peg.1905 | -
mannose-1-phosphate guanylyltransferase | GTP + H+ + D-Mannose 1-phosphate → GDP-alpha-D-mannose(2-) + Diphosphate | cytosol | 2.7.7.13 | g.1991.peg.1954 or g.1991.peg.1954 | -
xylose isomerase | D-glucose ⇌ D-Fructose | cytosol | 5.3.1.5 | g.1991.peg.877 | -
Hexokinase (D-Fructose:ATP) | ATP + D-Fructose → ADP + D-Fructose 6-phosphate + H+ | cytosol | 2.7.1.1, 2.7.1.4 | g.1991.peg.1794 | -
Ketohexokinase | ATP + D-Fructose → ADP + D-Fructose 1-phosphate + H+ | cytosol | 2.7.1.3 | g.1991.peg.578 | -
D-Fructose 1-Phosphate D-Glyceraldehyde-3-Phosphate-Lyase | D-Fructose 1-phosphate ⇌ Dihydroxyacetone phosphate + D-Glyceraldehyde | cytosol | 4.1.2.13 | g.1991.peg.800 | -
Triokinase | ATP + D-Glyceraldehyde → ADP + Glyceraldehyde 3-phosphate + H+ | cytosol | 2.7.1.28 | g.1991.peg.2143 or g.1991.peg.1185 or g.1991.peg.2019 | -

Genes: g.1991.peg.800, g.1991.peg.2079, g.1991.peg.1794, g.1991.peg.578, g.1991.peg.1954, g.1991.peg.1797, g.1991.peg.1905, g.1991.peg.2143, g.1991.peg.1185, g.1991.peg.2019, g.1991.peg.877